fatty acid beta-oxidation I in an organism or community that the file does not name
Subsystem of filtered-Reactions.tbl (DriesClose/Validation-PaRMMoSaHN), a genome-scale metabolic model of an organism or community that the file does not name. It holds 38 reactions and 3 genes.

1. Succinyl-CoA:acetyl-CoA C-acyltransferase, EC 2.3.1.9, 2.3.1.16
   CoA + 3-Oxoadipyl-CoA -> Acetyl-CoA + Succinyl-CoA  (cytosol)
   Genes: HFBJIN_02335 or HFBJIN_18645

2. acetyl-CoA:propanoyl-CoA 2-C-acetyltransferase, EC 2.3.1.9, 2.3.1.16
   Acetyl-CoA + Propionyl-CoA <-> CoA + 2-Methylacetoacetyl-CoA  (cytosol)
   Genes: HFBJIN_02335 or HFBJIN_18645

3. butanoyl-CoA:acetyl-CoA C-butanoyltransferase, EC 2.3.1.9, 2.3.1.16
   Acetyl-CoA + Butyryl-CoA <-> CoA + 3-Oxohexanoyl-CoA  (cytosol)
   Genes: HFBJIN_02335 or HFBJIN_18645

4. (S)-Hydroxyhexanoyl-CoA:NAD+ oxidoreductase, EC 1.1.1.35
   NAD + (S)-Hydroxyhexanoyl-CoA <-> H+ + NADH + 3-Oxohexanoyl-CoA  (cytosol)
   Genes: HFBJIN_01740

5. Octanoyl-CoA:acetyl-CoA C-acyltransferase, EC 2.3.1.9, 2.3.1.16
   Acetyl-CoA + Octanoyl-CoA <-> CoA + 3-Oxodecanoyl-CoA  (cytosol)
   Genes: HFBJIN_02335 or HFBJIN_18645

6. (S)-Hydroxydecanoyl-CoA:NAD+ oxidoreductase, EC 1.1.1.35
   NAD + (S)-Hydroxydecanoyl-CoA <-> H+ + NADH + 3-Oxodecanoyl-CoA  (cytosol)
   Genes: HFBJIN_01740

7. myristoyl-CoA:acetylCoA C-myristoyltransferase, EC 2.3.1.9, 2.3.1.16
   Acetyl-CoA + Myristoyl-CoA <-> CoA + 3-Oxopalmitoyl-CoA  (cytosol)
   Genes: HFBJIN_02335 or HFBJIN_18645

8. (S)-3-Hydroxyhexadecanoyl-CoA:NAD+ oxidoreductase, EC 1.1.1.35
   NAD + (S)-3-Hydroxyhexadecanoyl-CoA <-> H+ + NADH + 3-Oxopalmitoyl-CoA  (cytosol)
   Genes: HFBJIN_01740

9. Decanoyl-CoA:acetyl-CoA C-acyltransferase, EC 2.3.1.9, 2.3.1.16
   Acetyl-CoA + Decanoyl-CoA <-> CoA + 3-Oxododecanoyl-CoA  (cytosol)
   Genes: HFBJIN_02335 or HFBJIN_18645

10. (S)-3-Hydroxydodecanoyl-CoA:NAD+ oxidoreductase, EC 1.1.1.35
   NAD + (S)-3-Hydroxydodecanoyl-CoA <-> H+ + NADH + 3-Oxododecanoyl-CoA  (cytosol)
   Genes: HFBJIN_01740

11. Hexanoyl-CoA:acetyl-CoA C-acyltransferase, EC 2.3.1.9, 2.3.1.16
   Acetyl-CoA + Hexanoyl-CoA <-> CoA + 3-Oxooctanoyl-CoA  (cytosol)
   Genes: HFBJIN_02335 or HFBJIN_18645

12. (S)-Hydroxyoctanoyl-CoA:NAD+ oxidoreductase, EC 1.1.1.35
   NAD + (S)-Hydroxyoctanoyl-CoA <-> H+ + NADH + 3-Oxooctanoyl-CoA  (cytosol)
   Genes: HFBJIN_01740

13. rxn03796, EC 2.3.1.9, 2.3.1.16
   CoA + Benzoyl acetyl-CoA <-> H+ + Acetyl-CoA + Benzoyl-CoA  (cytosol)
   Genes: HFBJIN_02335 or HFBJIN_18645

14. Acyl-CoA:acetyl-CoA C-acyltransferase, EC 2.3.1.9, 2.3.1.16
   Acetyl-CoA + Acyl-CoA <-> CoA + 3-Oxoacyl-CoA  (cytosol)
   Genes: HFBJIN_02335 or HFBJIN_18645

15. (3S)-3-Hydroxyacyl-CoA:NAD+ oxidoreductase, EC 1.1.1.35
   NAD + (S)-3-Hydroxyacyl-CoA <-> H+ + NADH + 3-Oxoacyl-CoA  (cytosol)
   Genes: HFBJIN_01740

16. Lauroyl-CoA:acetyl-CoA C-acyltransferase, EC 2.3.1.9, 2.3.1.16
   Acetyl-CoA + Lauroyl-CoA <-> CoA + 3-Oxotetradecanoyl-CoA  (cytosol)
   Genes: HFBJIN_02335 or HFBJIN_18645

17. (S)-3-Hydroxytetradecanoyl-CoA:NAD+ oxidoreductase, EC 1.1.1.35
   H+ + NADH + 3-Oxotetradecanoyl-CoA -> NAD + (S)-3-Hydroxytetradecanoyl-CoA  (cytosol)
   Genes: HFBJIN_01740

18. rxn07681, EC 2.3.1.9, 2.3.1.16
   Acetyl-CoA + OPC6-CoA <-> CoA + 3-Oxo-OPC8-CoA  (cytosol)
   Genes: HFBJIN_02335 or HFBJIN_18645

19. rxn07680, EC 1.1.1.35
   NAD + 3-Hydroxy-OPC8-CoA <-> H+ + NADH + 3-Oxo-OPC8-CoA  (cytosol)
   Genes: HFBJIN_01740

20. rxn07685, EC 2.3.1.9, 2.3.1.16
   Acetyl-CoA + OPC4-CoA <-> CoA + 3-Oxo-OPC6-CoA  (cytosol)
   Genes: HFBJIN_02335 or HFBJIN_18645

21. rxn07684, EC 1.1.1.35
   NAD + 3-Hydroxy-OPC6-CoA <-> H+ + NADH + 3-Oxo-OPC6-CoA  (cytosol)
   Genes: HFBJIN_01740

22. rxn07689, EC 2.3.1.9, 2.3.1.16
   Acetyl-CoA + (+)-7-Isojasmonic acid CoA <-> CoA + 3-Oxo-OPC4-CoA  (cytosol)
   Genes: HFBJIN_02335 or HFBJIN_18645

23. rxn07688, EC 1.1.1.35
   NAD + 3-Hydroxy-OPC4-CoA <-> H+ + NADH + 3-Oxo-OPC4-CoA  (cytosol)
   Genes: HFBJIN_01740

24. rxn07727, EC 2.3.1.9, 2.3.1.16
   Acetyl-CoA + (4Z,7Z,10Z,13Z,16Z,19Z)-Docosahexaenoyl-CoA <-> CoA + (6Z,9Z,12Z,15Z,18Z,21Z)-3-Oxotetracosahexa-6,9,12,15,18,21-enoyl-CoA  (cytosol)
   Genes: HFBJIN_02335 or HFBJIN_18645

25. rxn07743, EC 2.3.1.9, 2.3.1.16
   Acetyl-CoA + (4Z,7Z,10Z,13Z,16Z)-Docosapentaenoyl-CoA <-> CoA + (6Z,9Z,12Z,15Z,18Z)-3-Oxotetracosapenta-6,9,12,15,18-enoyl-CoA  (cytosol)
   Genes: HFBJIN_02335 or HFBJIN_18645

26. 7-methyl-3-oxo-6-octenoyl-CoA:acetyl-CoA C-acyltransferase, EC 2.3.1.9, 2.3.1.16
   CoA + 7-Methyl-3-oxo-6-octenoyl-CoA <-> Acetyl-CoA + 5-Methylhex-4-enoyl-CoA  (cytosol)
   Genes: HFBJIN_02335 or HFBJIN_18645

27. 3-methylcrotonyl-CoA:acetyl-CoA C-acyltransferase, EC 2.3.1.9, 2.3.1.16
   CoA + 5-Methyl-3-oxo-4-hexenoyl-CoA <-> H+ + Acetyl-CoA + Dimethylacryloyl-CoA  (cytosol)
   Genes: HFBJIN_02335 or HFBJIN_18645

28. (S)-3-Hydroxybutanoyl-CoA:NAD+ oxidoreductase, EC 1.1.1.35
   NAD + (S)-3-Hydroxybutyryl-CoA <-> H+ + NADH + Acetoacetyl-CoA  (cytosol)
   Genes: HFBJIN_01740

29. 3alpha,7alpha,24-trihydroxy-5beta-cholestanoyl-CoA:NAD+ oxidoreductase, EC 1.1.1.35
   NAD + 3alpha,7alpha,24-Trihydroxy-5beta-cholestanoyl-CoA <-> H+ + NADH + 3alpha,7alpha-Dihydroxy-5beta-24-oxocholestanoyl-CoA  (cytosol)
   Genes: HFBJIN_01740

30. acetyl-CoA C-acyltransferase, putative / 3-ketoacyl-CoA thiolase, putative, EC 2.3.1.9, 2.3.1.16
   CoA + 3alpha,7alpha-Dihydroxy-5beta-24-oxocholestanoyl-CoA -> Propionyl-CoA + Chenodeoxyglycocholoyl-CoA  (cytosol)
   Genes: HFBJIN_02335 or HFBJIN_18645

31. 3alpha,7alpha,12alpha,24-tetrahydroxy-5beta-cholestanoyl-CoA:NAD+ oxidoreductase, EC 1.1.1.35
   NAD + 3alpha,7alpha,12alpha,24-Tetrahydroxy-5beta-cholestanoyl-CoA <-> H+ + NADH + 3alpha,7alpha,12alpha-Trihydroxy-5beta-24-oxocholestanoyl-CoA  (cytosol)
   Genes: HFBJIN_01740

32. 3alpha,7alpha,12alpha,24-tetrahydroxy-5beta-cholestanoyl-CoA:NAD+ oxidoreductase, EC 1.1.1.35
   NAD + (24R,25R)-3alpha,7alpha,12alpha,24-Tetrahydroxy-5beta-cholestan-26- oyl-CoA <-> H+ + NADH + 3alpha,7alpha,12alpha-Trihydroxy-5beta-24-oxocholestanoyl-CoA  (cytosol)
   Genes: HFBJIN_01740

33. (3S)-3-Hydroxyacyl-CoA:NAD+ oxidoreductase, EC 1.1.1.35
   NAD + (Hydroxymethylphenyl)succinyl-CoA <-> H+ + NADH + Benzoylsuccinyl-CoA  (cytosol)
   Genes: HFBJIN_01740

34. (S)-3-hydroxyacyl-CoA:NAD+ oxidoreductase, EC 1.1.1.35
   H+ + NADH + 3-Oxoadipyl-CoA -> NAD + (3S)-3-Hydroxyadipyl-CoA  (cytosol)
   Genes: HFBJIN_01740

35. 3-hydroxy-5-methylhex-4-enoyl-CoA:NAD+ oxidoreductase, EC 1.1.1.35
   NAD + 3-Hydroxy-5-methylhex-4-enoyl-CoA <-> H+ + NADH + 5-Methyl-3-oxo-4-hexenoyl-CoA  (cytosol)
   Genes: HFBJIN_01740

36. 3-hydroxyacyl-CoA dehydrogenase (3-oxooctadecanoyl-CoA), EC 1.1.1.35
   NAD + (S)-3-Hydroxyoctadecanoyl-CoA -> H+ + NADH + 3-Oxostearoyl-CoA  (cytosol)
   Genes: HFBJIN_01740

37. 3-ketoacyl-CoA thiolase, EC 2.3.1.9, 2.3.1.16
   CoA + 3-Oxostearoyl-CoA -> H+ + Acetyl-CoA + Palmitoyl-CoA  (cytosol)
   Genes: HFBJIN_02335 or HFBJIN_18645

38. 3-Hydroxy-2-methylpropanoate:NAD+ oxidoreductase, EC 1.1.1.35
   NAD + (2R)-3-hydroxy-2-methylpropanoate <-> H+ + NADH + (2S)-2-methyl-3-oxopropanoate  (cytosol)
   Genes: HFBJIN_01740